Reactions with no subsystem in Burkholderia gladioli (strain BSR3) (part 6 of 7)
Subsystem of Path2Models BMID000000140602, a genome-scale metabolic model of Burkholderia gladioli (strain BSR3). It holds 966 reactions and 893 genes.

reaction | equation | compartment | EC | gene rule | PMID
MNXR23894_i | H(+) + a cis-vaccen-2-enoyl-[acp] + NADPH <=> a cis-vaccenoyl-[acp] + NADP(+) | intracellular | - | - | -
MNXR21956_i | H(+) + L-rhamnono-1,4-lactone + NADPH <=> L-rhamnofuranose + NADP(+) | intracellular | 1.1.1.- | MetaCyc_GHSQ_1701_MONOMER | -
MNXR20965_i | H(+) + a 3-oxo-cis-Δ7-tetradecenoyl-[acp] + NADPH <=> a 3R-hydroxy cis Δ7-tetradecenoyl-[acp] + NADP(+) | intracellular | 1.1.1.100 | - | -
MNXR20966_i | a 3R-hydroxy cis Δ7-tetradecenoyl-[acp] <=> a trans-Δ3-cis-Δ7-tetradecenoyl-[acp] + H2O | intracellular | 4.2.1.59 | - | -
MNXR20969_i | H(+) + a 3-oxo-cis-Δ9-hexadecenoyl-[acp] + NADPH <=> a 3R-hydroxy cis Δ9-hexadecenoyl-[acp] + NADP(+) | intracellular | 1.1.1.100 | - | -
MNXR20970_i | a 3R-hydroxy cis Δ9-hexadecenoyl-[acp] <=> a trans-Δ3-cis-Δ9-hexadecenoyl-[acp] + H2O | intracellular | 4.2.1.59 | - | -
MNXR20971_i | H(+) + a trans-Δ3-cis-Δ9-hexadecenoyl-[acp] + NADPH <=> NADP(+) + a palmitoleoyl-[acp] | intracellular | 1.3.1.10 | - | -
MNXR19616_i | H(+) + NADPH + a 3-oxoacyl-[acp] <=> NADP(+) + a (3R)-3-hydroxyacyl-[acyl-carrier protein] | intracellular | 1.1.1.100 | - | -
MNXR19611_i | H2O + a trans-2-enoyl-[acyl-carrier protein] <=> a (3R)-3-hydroxyacyl-[acyl-carrier protein] | intracellular | 4.2.1.59 | - | -
MNXR62581_i | H(+) + plastoquinone-9 + NADPH <=> plastoquinol-9 + NADP(+) | intracellular | 1.6.5.2 | - | -
MNXR26753_i | 2 plastoquinol-9 + dioxygen <=> 2 plastoquinone-9 + 2 H2O + 4 hnu | intracellular | 1.10.3.9 | - | -
Plastoquinol:oxidized-plastocyanin oxidoreductase | 2 H(+) + plastoquinol-9 + 2 an oxidized plastocyanin <=> 4 H(+) + plastoquinone-9 + 2 a reduced plastocyanin | intracellular | 1.10.9.1, 1.10.99.1 | - | -
plastocyanin:ferredoxin oxidoreductase (light-dependent) | reduced ferredoxin + an oxidized plastocyanin <=> oxidized ferredoxin + hnu + a reduced plastocyanin | intracellular | 1.97.1.12 | - | -
3-(indol-3-yl)pyruvate:ferredoxin oxidoreductase (decarboxylating,CoA-indole-acetylating) | CO(2) + reduced ferredoxin + indol-3-ylacetyl-CoA(4-) <=> CoA + oxidized ferredoxin + 3-(indol-3-yl)pyruvate | intracellular | 1.2.7.8 | MetaCyc_GHSQ_264_MONOMER | -
RXN-14014 | (4S)-4-hydroxy-2,3,4,5-tetrahydro-(2S)-dipicolinate + NADPH + H(+) <=> (S)-2,3,4,5-tetrahydrodipicolinate(2-) + NADP(+) + H2O | intracellular | - | MetaCyc_GHSQ_596_MONOMER | -
RXN-14023 | glycolaldehyde + H(+) + NADPH <=> ethylene glycol + NADP(+) | intracellular | - | MetaCyc_GHSQ_7538_MONOMER or MetaCyc_GHSQ_4506_MONOMER or MetaCyc_GHSQ_4513_MONOMER or MetaCyc_GHSQ_4979_MONOMER or MetaCyc_GHSQ_5106_MONOMER or MetaCyc_GHSQ_5386_MONOMER or MetaCyc_GHSQ_5476_MONOMER or MetaCyc_GHSQ_5833_MONOMER or MetaCyc_GHSQ_6023_MONOMER or MetaCyc_GHSQ_6050_MONOMER or MetaCyc_GHSQ_6197_MONOMER or MetaCyc_GHSQ_6447_MONOMER or MetaCyc_GHSQ_6514_MONOMER or MetaCyc_GHSQ_112_MONOMER or MetaCyc_GHSQ_1179_MONOMER or MetaCyc_GHSQ_1500_MONOMER or MetaCyc_GHSQ_1545_MONOMER or MetaCyc_GHSQ_1627_MONOMER or MetaCyc_GHSQ_1740_MONOMER or MetaCyc_GHSQ_2894_MONOMER or MetaCyc_GHSQ_3177_MONOMER | -
MNXR62516_i | H(+) + H(+) + apo-4'-lycopenoate + NADPH <=> apo-4'-lycopenal + H2O + NADP(+) | intracellular | 1.2.1.- | MetaCyc_GHSQ_7538_MONOMER or MetaCyc_GHSQ_4506_MONOMER or MetaCyc_GHSQ_4513_MONOMER or MetaCyc_GHSQ_4979_MONOMER or MetaCyc_GHSQ_5106_MONOMER or MetaCyc_GHSQ_5386_MONOMER or MetaCyc_GHSQ_5476_MONOMER or MetaCyc_GHSQ_5833_MONOMER or MetaCyc_GHSQ_6023_MONOMER or MetaCyc_GHSQ_6050_MONOMER or MetaCyc_GHSQ_6197_MONOMER or MetaCyc_GHSQ_6447_MONOMER or MetaCyc_GHSQ_6514_MONOMER or MetaCyc_GHSQ_112_MONOMER or MetaCyc_GHSQ_1179_MONOMER or MetaCyc_GHSQ_1500_MONOMER or MetaCyc_GHSQ_1545_MONOMER or MetaCyc_GHSQ_1627_MONOMER or MetaCyc_GHSQ_1740_MONOMER or MetaCyc_GHSQ_2894_MONOMER or MetaCyc_GHSQ_3177_MONOMER | -
MNXR21848_i | all-trans-3,4-didehydrolycopene <=> apo-4'-lycopenal | intracellular | - | MetaCyc_GHSQ_5035_MONOMER | -
NADPH2:quinone oxidoreductase | a quinone + NADPH <=> NADP(+) + semiquinone | intracellular | 1.6.5.5 | MetaCyc_GHSQ_4703_MONOMER or MetaCyc_GHSQ_2295_MONOMER or MetaCyc_GHSQ_3028_MONOMER | -
NADPH:quinone oxidoreductase | H(+) + a quinone + NADPH <=> a quinol + NADP(+) | intracellular | 1.6.5.10, 1.6.5.2 | MetaCyc_GHSQ_3028_MONOMER | -
MNXR64180_i | a quinone + shikimate <=> a quinol + 3-Dehydroshikimate | intracellular | 1.1.5.8 | MetaCyc_GHSQ_4320_MONOMER | -
MNXR37177_i | a quinone + (S)-malate <=> a quinol + oxaloacetate | intracellular | 1.1.5.4 | MetaCyc_GHSQ_4475_MONOMER or MetaCyc_GHSQ_5034_MONOMER or MetaCyc_GHSQ_5141_MONOMER or MetaCyc_GHSQ_5805_MONOMER or MetaCyc_GHSQ_6738_MONOMER or MetaCyc_GHSQ_581_MONOMER or MetaCyc_GHSQ_2102_MONOMER | -
2-dehydro-D-gluconate:NADP+ 2-oxidoreductase | H(+) + NADPH + 2,5-didehydro-D-gluconate <=> NADP(+) + 2-dehydro-D-gluconate | intracellular | 1.1.1.274 | MetaCyc_GHSQ_1335_MONOMER | -
MNXR3146_i | H(+) + (S)-2-hydroxy-2-ethyl-3-oxobutanoate + NADPH <=> (2R,3R)-2,3-dihydroxy-3-methylpentanoate + NADP(+) | intracellular | 1.1.1.86 | MetaCyc_GHSQ_3003_MONOMER | -
MNXR23892_i | H(+) + a 3-oxo-cis-vaccenoyl-[acp] + NADPH <=> a (R)-3-hydroxy-cis-vaccenoyl-[acp] + NADP(+) | intracellular | 1.1.1.100 | - | -
MNXR23893_i | a (R)-3-hydroxy-cis-vaccenoyl-[acp] <=> a cis-vaccen-2-enoyl-[acp] + H2O | intracellular | 4.2.1.59 | - | -
MNXR22677_i | H(+) + N-acetyl-L-2-aminoadipate 6-phosphate + NADPH <=> N-acetyl-L-2-aminoadipate semialdehyde + NADP(+) + phosphate | intracellular | - | MetaCyc_GHSQ_260_MONOMER | -
MNXR62701_i | H(+) + NADPH + selenodiglutathione(2-) <=> H(+) + NADP(+) + glutathione + glutathioselenol(1-) | intracellular | - | - | -
S-(2-Hydroxyacyl)glutathione hydrolase | H2O + S-(2-hydroxyacyl)glutathione <=> glutathione + 2-hydroxy carboxylate | intracellular | 3.1.2.6 | MetaCyc_GHSQ_1361_MONOMER | -
Hg:NADP+ oxidoreductase | H(+) + mercury(0) + NADP(+) <=> Hg(2+) + NADPH | intracellular | 1.16.1.1 | MetaCyc_GHSQ_2908_MONOMER | -
MNXR20754_i | H(+) + phenylmercury acetate <=> Hg(2+) + benzene + acetate | intracellular | 4.99.1.2 | - | -
malonate carboxy-lyase (biotin-independent/biotin-dependent) | H(+) + malonate(2-) <=> CO(2) + acetate | intracellular | 4.1.1.88, 4.1.1.89 | MetaCyc_GHSQ_1346_MONOMER or MetaCyc_GHSQ_1348_MONOMER | -
MNXR62640_i | 2 H(+) + 2-Methyl-4-amino-5-hydroxymethylpyrimidine diphosphate + 2-(2-carboxy-4-methylthiazol-5-yl)ethyl phosphate <=> diphosphate(3-) + CO(2) + thiamine(1+) monophosphate(2-) | intracellular | 2.5.1.3 | MetaCyc_GHSQ_372_MONOMER | -
MNXR22886_i | H(+) + 3-methyl-2-oxobutanoate <=> CO(2) + isobutyraldehyde | intracellular | 4.1.1.72 | - | -
MNXR22552_i | NADH(2-) + CO(2) + D-ribulose 5-phosphate(2-) <=> 6-phosphonatooxy-D-gluconate + NAD(+) | intracellular | 1.1.1.- | - | -
MNXR11285_i | H(+) + NADH(2-) + 17alpha-hydroxypregn-5-ene-3,20-dione <=> 17alpha-hydroxypregnenolone + NAD(+) | intracellular | 1.1.1.145 | MetaCyc_GHSQ_1157_MONOMER | -
MNXR19173_i | H(+) + NADH(2-) + a 3-oxo-δ5-steroid <=> a 3β-hydroxy-δ5-steroid + NAD(+) | intracellular | 1.1.1.145 | MetaCyc_GHSQ_1157_MONOMER | -
MNXR7076_i | H(+) + (3E)-5-oxopent-3-ene-1,2,5-tricarboxylate <=> CO(2) + 2-oxohept-3-enedioate | intracellular | 4.1.1.68 | MetaCyc_GHSQ_4889_MONOMER | -
MNXR55232_i | 2-Amino-4-hydroxy-6-hydroxymethyl-7,8-dihydropteridine diphosphate + 4-(β-D-ribofuranosyl)aminobenzene-5'-phosphate <=> 2 H(+) + diphosphate(3-) + 7,8-H2pterin-6-yl-methyl-4-(β-D-ribofuranosyl)aminobenzene 5'-phosphate | intracellular | - | MetaCyc_GHSQ_1372_MONOMER | -
MNXR23630_i | diphosphate(3-) + a malonate decarboxylase holo-[acyl-carrier-protein] <=> a malonate decarboxylase apo-[acyl-carrier protein] + 2'-(5''-triphosphoribosyl)-3'-dephospho-CoA | intracellular | 2.7.7.66 | MetaCyc_GHSQ_1349_MONOMER | -
ATP:3'-dephospho-CoA 5-triphosphoribosyltransferase | adenine + 2'-(5''-triphosphoribosyl)-3'-dephospho-CoA <=> ATP + 3'-dephospho-CoA(2-) | intracellular | 2.7.8.25 | MetaCyc_GHSQ_1350_MONOMER | -
MNXR5047_i | H2O + thiamine(1+) monophosphate(2-) <=> thiamine(1+) + phosphate | intracellular | 3.1.3.2 | MetaCyc_GHSQ_173_MONOMER | -
MNXR57101_i | H(+) + AMP + Thiamine diphosphate <=> ATP + thiamine(1+) | intracellular | 2.7.6.2 | - | -
RXN-14050 | 1-pyrroline-3-hydroxy-5-carboxylate + NADP(+) + 2 H2O <=> NADPH + H(+) + 4-hydroxy-L-glutamate: C5H8NO5 | intracellular | - | MetaCyc_GHSQ_100_MONOMER | -
MNXR37479_i | intracellular S0 + holo-[acyl-carrier protein] <=> a perthiol + intracellular S0 | intracellular | - | - | -
MNXR23192_i | H(+) + HSO(3)(-) <=> HSO(3)(-) | intracellular | - | - | -
MNXR21031_i | (5-hydroxyindol-3-yl)acetaldehyde + L-cysteine zwitterion <=> 5-hydroxyindole thiazolidine carboxylate + H2O | intracellular | - | - | -
MNXR61474_i | thioredoxin + a protein-L-methionine-(R)-S-oxide <=> thioredoxin disulfide + H2O + L-methionine zwitterion | intracellular | 1.8.4.12 | MetaCyc_GHSQ_4923_MONOMER or MetaCyc_GHSQ_4925_MONOMER or MetaCyc_GHSQ_2415_MONOMER | -
MNXR61744_i | H2O + a protein with N-terminal methionine <=> L-methionine zwitterion + a peptide | intracellular | 3.4.11.18 | MetaCyc_GHSQ_6733_MONOMER or MetaCyc_GHSQ_1986_MONOMER or MetaCyc_GHSQ_2611_MONOMER | -
L-methionine:thioredoxin-disulfide S-oxidoreductase [L-methionine (R)-S-oxide-forming] | thioredoxin + L-methionine (R)-S-oxide zwitterion <=> thioredoxin disulfide + H2O + L-methionine zwitterion | intracellular | 1.8.4.14 | MetaCyc_GHSQ_2415_MONOMER | -
L-methionine:thioredoxin-disulfide S-oxidoreductase | thioredoxin + L-methionine (S)-S-oxide zwitterion <=> thioredoxin disulfide + H2O + L-methionine zwitterion | intracellular | 1.8.4.11, 1.8.4.13 | MetaCyc_GHSQ_3351_MONOMER | -
MNXR63596_i | thioredoxin + a protein-L-methionine-(S)-S-oxide <=> thioredoxin disulfide + H2O + L-methionine zwitterion | intracellular | 1.8.4.11 | MetaCyc_GHSQ_4923_MONOMER | -
MNXR64198_i | thioredoxin <=> thioredoxin disulfide + 2 e(-) | intracellular | - | - | -
2'-Deoxyribonucleoside diphosphate:oxidized-thioredoxin 2'-oxidoreductase | thioredoxin + ribonucleoside diphosphate <=> thioredoxin disulfide + H2O + 2'-deoxyribonucleoside diphosphate | intracellular | 1.17.4.1 | MetaCyc_GHSQ_548_MONOMER or MetaCyc_GHSQ_550_MONOMER | -
MNXR61783_i | oligopeptide <=> a peptide | intracellular | 3.4.21.83, 3.4.24.16, 3.4.24.70 | MetaCyc_GHSQ_2861_MONOMER or MetaCyc_GHSQ_3624_MONOMER | -
MNXR61856_i | 2 H(+) + an N-acylated amino acid + a peptide <=> an N-acylated peptide + H2O | intracellular | 3.4.19.1 | MetaCyc_GHSQ_6899_MONOMER | -
MNXR61752_i | dipeptide <=> a peptide | intracellular | 3.4.14.1 | MetaCyc_GHSQ_6899_MONOMER | -
MNXR61767_i | H2O + a 5-oxoprolyl-peptide <=> a peptide + 5-oxo-L-prolinate | intracellular | 3.4.19.3, 3.4.19.6 | MetaCyc_GHSQ_4596_MONOMER | -
MNXR61739_i | H2O + a peptide <=> an L-amino acid + a peptide | intracellular | 3.4.11.1, 3.4.11.14, 3.4.11.16, 3.4.11.9, 3.4.16.5, 3.4.17.1, 3.4.17.18, 3.4.17.19 | MetaCyc_GHSQ_4557_MONOMER or MetaCyc_GHSQ_6493_MONOMER or MetaCyc_GHSQ_3226_MONOMER | -
MNXR61750_i | dipeptide <=> 2 an L-amino acid | intracellular | 3.4.13.19 | MetaCyc_GHSQ_4731_MONOMER | -
MNXR61958_i | 5-L-glutamyl amino acid + a peptide <=> a (5-L-glutamyl)-L-peptide + an L-amino acid | intracellular | 2.3.2.2 | MetaCyc_GHSQ_4633_MONOMER or MetaCyc_GHSQ_4948_MONOMER or MetaCyc_GHSQ_5648_MONOMER or MetaCyc_GHSQ_2691_MONOMER or MetaCyc_GHSQ_3644_MONOMER | -
MNXR61742_i | protein polypeptide chain <=> a peptide | intracellular | 3.4.11.15, 3.4.11.20, 3.4.11.21, 3.4.11.3, 3.4.11.6, 3.4.18.1, 3.4.21.-, 3.4.21.1, 3.4.21.10, 3.4.21.100, 3.4.21.102, 3.4.21.103, 3.4.21.106, 3.4.21.107, 3.4.21.108, 3.4.21.109, 3.4.21.112, 3.4.21.117, 3.4.21.118, 3.4.21.12, 3.4.21.19, 3.4.21.2, 3.4.21.20, 3.4.21.25, 3.4.21.26, 3.4.21.3, 3.4.21.34, 3.4.21.35, 3.4.21.36, 3.4.21.37, 3.4.21.39, 3.4.21.4, 3.4.21.48, 3.4.21.49, 3.4.21.50, 3.4.21.53, 3.4.21.57, 3.4.21.59, 3.4.21.61, 3.4.21.62, 3.4.21.63, 3.4.21.64, 3.4.21.65, 3.4.21.66, 3.4.21.67, 3.4.21.70, 3.4.21.71, 3.4.21.76, 3.4.21.78, 3.4.21.79, 3.4.21.80, 3.4.21.81, 3.4.21.82, 3.4.21.90, 3.4.21.91, 3.4.21.92, 3.4.21.93, 3.4.21.94, 3.4.21.96, 3.4.21.97, 3.4.21.99, 3.4.22.1, 3.4.22.10, 3.4.22.15, 3.4.22.16, 3.4.22.2, 3.4.22.25, 3.4.22.27, 3.4.22.3, 3.4.22.30, 3.4.22.31, 3.4.22.32, 3.4.22.33, 3.4.22.34, 3.4.22.35, 3.4.22.37, 3.4.22.38, 3.4.22.39, 3.4.22.41, 3.4.22.42, 3.4.22.43, 3.4.22.44, 3.4.22.46, 3.4.22.47, 3.4.22.48, 3.4.22.50, 3.4.22.51, 3.4.22.52, 3.4.22.6, 3.4.22.67, 3.4.22.7, 3.4.22.8, 3.4.23.1, 3.4.23.12, 3.4.23.16, 3.4.23.18, 3.4.23.19, 3.4.23.2, 3.4.23.20, 3.4.23.21, 3.4.23.22, 3.4.23.23, 3.4.23.24, 3.4.23.25, 3.4.23.26, 3.4.23.28, 3.4.23.29, 3.4.23.3, 3.4.23.30, 3.4.23.31, 3.4.23.32, 3.4.23.34, 3.4.23.40, 3.4.23.41, 3.4.23.42, 3.4.23.44, 3.4.23.47, 3.4.23.49, 3.4.23.5, 3.4.24.1, 3.4.24.11, 3.4.24.12, 3.4.24.15, 3.4.24.17, 3.4.24.18, 3.4.24.20, 3.4.24.21, 3.4.24.22, 3.4.24.23, 3.4.24.24, 3.4.24.25, 3.4.24.26, 3.4.24.27, 3.4.24.28, 3.4.24.29, 3.4.24.30, 3.4.24.31, 3.4.24.33, 3.4.24.34, 3.4.24.35, 3.4.24.36, 3.4.24.37, 3.4.24.38, 3.4.24.39, 3.4.24.40, 3.4.24.41, 3.4.24.42, 3.4.24.43, 3.4.24.44, 3.4.24.45, 3.4.24.46, 3.4.24.47, 3.4.24.48, 3.4.24.49, 3.4.24.50, 3.4.24.51, 3.4.24.52, 3.4.24.53, 3.4.24.54, 3.4.24.6, 3.4.24.60, 3.4.24.61, 3.4.24.62, 3.4.24.63, 3.4.24.65, 3.4.24.66, 3.4.24.67, 3.4.24.69, 3.4.24.72, 3.4.24.73, 3.4.24.74, 3.4.24.78, 3.4.24.81, 3.4.24.83, 3.4.24.85, 3.4.25.1, 5.3.4.1 | MetaCyc_GHSQ_4886_MONOMER or MetaCyc_GHSQ_2432_MONOMER or MetaCyc_GHSQ_5623_MONOMER or MetaCyc_GHSQ_3624_MONOMER or MetaCyc_GHSQ_2086_MONOMER or MetaCyc_GHSQ_5851_MONOMER or MetaCyc_GHSQ_7581_MONOMER or MetaCyc_GHSQ_3383_MONOMER | -
MNXR61786_i | H2O + a peptide with a leader sequence <=> a leader sequence + a peptide | intracellular | 3.4.21.89 | MetaCyc_GHSQ_6620_MONOMER | -
MNXR61756_i | H2O + oligopeptide <=> a peptide + dipeptide | intracellular | 3.4.14.2, 3.4.14.4, 3.4.15.1, 3.4.15.4, 3.4.15.5 | MetaCyc_GHSQ_6592_MONOMER | -
MNXR49443_i | dipeptide <=> a small peptide | intracellular | - | MetaCyc_GHSQ_6899_MONOMER | -
MNXR61757_i | H2O + polypeptide <=> a peptide + dipeptide | intracellular | 3.4.14.5 | MetaCyc_GHSQ_4129_MONOMER or MetaCyc_GHSQ_4883_MONOMER | -
MNXR61754_i | H2O + protein polypeptide chain <=> a peptide + dipeptide | intracellular | 3.4.14.11 | MetaCyc_GHSQ_4129_MONOMER or MetaCyc_GHSQ_4883_MONOMER | -
MNXR61801_i | a cleaved type IV prepillin + a peptide <=> a type IV prepillin | intracellular | 3.4.23.43 | MetaCyc_GHSQ_4003_MONOMER | -
MNXR61807_i | H2O + protein polypeptide chain <=> a peptide | intracellular | 3.4.24.-, 3.4.24.55, 3.4.24.76, 3.4.24.77 | MetaCyc_GHSQ_3624_MONOMER | -
MNXR61809_i | H2O + a O-sialoglycoprotein <=> a peptide | intracellular | 3.4.24.57 | MetaCyc_GHSQ_6100_MONOMER | -
MNXR61806_i | H2O + peptidoglycan <=> N-acetylmuramate + a peptide | intracellular | 3.4.24.32, 3.5.1.28 | MetaCyc_GHSQ_547_MONOMER or MetaCyc_GHSQ_1884_MONOMER or MetaCyc_GHSQ_3343_MONOMER | -
MNXR61747_i | L-proline + a peptide <=> a L-prolyl peptide + H2O | intracellular | 3.4.11.5 | MetaCyc_GHSQ_5301_MONOMER | -
MNXR61770_i | H2O + casein <=> a peptide | intracellular | 3.4.21.101, 3.4.23.4 | MetaCyc_GHSQ_1238_MONOMER | -
MNXR24226_i | H(+) + NH4(+) <=> NH4(+) | intracellular | - | - | -
MNXR22557_i | pyruvate + hydroxylamine <=> H2O + pyruvate oxime | intracellular | - | - | -
MNXR22261_i | H(+) + 2-iminoacetate + hydrogen peroxide <=> glycine + dioxygen | intracellular | 1.4.3.19 | MetaCyc_GHSQ_5821_MONOMER | -
L-threo-3-Phenylserine benzaldehyde-lyase (glycine-forming) | glycine + benzaldehyde <=> L-threo-3-phenylserine zwitterion | intracellular | 4.1.2.26 | MetaCyc_GHSQ_5795_MONOMER | -
MNXR37809_i | 2 H(+) + dioxygen + L-tryptophan zwitterion <=> N-formylkynurenine | intracellular | 1.13.11.11, 1.13.11.52 | MetaCyc_GHSQ_3356_MONOMER | -
MNXR22215_i | 2 Fe(2+) + 2 dioxygen <=> 2 Fe(3+) + 2 superoxide | intracellular | - | - | -
MNXR62621_i | H(+) + Fe(2+) + hydrogen peroxide <=> Fe(3+) + H2O + hydroxyl | intracellular | - | - | -
MNXR62372_i | H(+) + 8-oxo-dGTP <=> dGTP(3-) + hydroxyl | intracellular | - | - | -
MNXR62371_i | H(+) + 8-oxo-GTP <=> GTP + hydroxyl | intracellular | - | - | -
superoxide:superoxide oxidoreductase | 2 H(+) + 2 superoxide <=> hydrogen peroxide + dioxygen | intracellular | 1.15.1.1 | MetaCyc_GHSQ_1410_MONOMER or MetaCyc_GHSQ_3191_MONOMER or MetaCyc_GHSQ_3322_MONOMER | -
MNXR62153_i | H(+) + H2O + Cl(-) + FAD + 2,5-dichloro-p-quinone <=> H(+) + FADH2 + dioxygen + 2,4,5-trichlorophenol | intracellular | 1.14.14.- | - | -
MNXR62154_i | 3 H(+) + 5-chlorohydroxyquinone + H2O + Cl(-) + FAD <=> 2,5-dichloro-p-quinol + FADH2 + dioxygen | intracellular | 1.14.14.- | - | -
MNXR62583_i | H(+) + FADH2 + 2,5-dichloro-p-quinone <=> H(+) + 2,5-dichloro-p-quinol + FAD | intracellular | 1.3.8.- | - | -
MNXR63548_i | H(+) + H2O + (3,4-dihydroxyphenyl)acetate + FAD <=> H(+) + FADH2 + dioxygen + 4-hydroxyphenylacetate | intracellular | 1.14.14.9 | MetaCyc_GHSQ_4174_MONOMER or MetaCyc_GHSQ_6260_MONOMER or MetaCyc_GHSQ_1550_MONOMER | -
Octane,reduced-rubredoxin:oxygen 1-oxidoreductase | H2O + octan-1-ol + an oxidized rubredoxin <=> dioxygen + octane + a reduced rubredoxin | intracellular | 1.14.15.3 | MetaCyc_GHSQ_2905_MONOMER | -
2-Acetolactate pyruvate-lyase (carboxylating) | pyruvate + 2-Hydroxyethyl-ThPP <=> H(+) + 2-acetyllactate + Thiamine diphosphate | intracellular | 2.2.1.6 | bgla_1g01150 or bgla_1g15070 or bgla_1g29430 or bgla_1g29440 or bgla_2g22230 | -
MNXR61446_i | 2 H(+) + 2 a reduced cytochrome c-553 + pyruvate <=> 2 an oxidized cytochrome c-553 + (R)-lactate | intracellular | 1.1.2.5 | MetaCyc_GHSQ_6759_MONOMER | -
MNXR61613_i | pyruvate + 3'-phospho-L-histidine <=> a [protein]-L-histidine + phosphoenolpyruvate | intracellular | 2.7.3.9 | MetaCyc_GHSQ_4573_MONOMER or MetaCyc_GHSQ_3592_MONOMER or MetaCyc_GHSQ_3626_MONOMER | -
MNXR19579_i | H(+) + a protein N-phospho-L-histidine + ADP <=> ATP + a [protein]-L-histidine | intracellular | 2.7.13.3 | MetaCyc_GHSQ_7592_MONOMER or MetaCyc_GHSQ_5919_MONOMER or MetaCyc_GHSQ_6708_MONOMER or MetaCyc_GHSQ_3432_MONOMER | -
MNXR21911_i | H(+) + (S)-lactate + pyruvate <=> L-2,4-diketo-3-deoxyrhamnonate + H2O | intracellular | - | - | -
MNXR62056_i | succinate(2-) + oxalyl-CoA(5-) <=> oxalate(2-) + succinyl-CoA | intracellular | 2.8.3.2 | - | -
MNXR63343_i | H(+) + N(2)-succinyl-L-ornithinate(1-) + CoA <=> L-ornithinium(1+) + succinyl-CoA | intracellular | 2.3.1.109 | MetaCyc_GHSQ_1177_MONOMER or MetaCyc_GHSQ_1178_MONOMER | -
MNXR61879_i | H(+) + CoA + N(2)-(3-carboxylatopropionyl)-L-arginine(1-) <=> L-argininium(1+) + succinyl-CoA | intracellular | 2.3.1.109 | MetaCyc_GHSQ_1177_MONOMER or MetaCyc_GHSQ_1178_MONOMER | -
MNXR22393_i | 3 H(+) + L-threonate + oxalate(2-) <=> hydrogen peroxide + dehydroascorbate (bicyclic form) | intracellular | - | - | -
MNXR22392_i | H(+) + H2O + L-dehydroascorbate <=> dehydroascorbate (bicyclic form) | intracellular | - | - | -
MNXR22391_i | H(+) + 2,3-diketogulonate <=> dehydroascorbate (bicyclic form) | intracellular | - | - | -
MNXR22397_i | 3 H(+) + cyclic-2,3-O-oxalyl-L-threonate <=> dehydroascorbate (bicyclic form) | intracellular | - | - | -
MNXR55552_i | H(+) + guanosine 3',5'-bis(diphosphate) + AMP <=> ATP + GDP(2-) | intracellular | 2.7.6.5 | MetaCyc_GHSQ_1802_MONOMER | -
Itaconate:CoA ligase (GDP-forming) | H(+) + CoA + itaconate(2-) + GTP <=> itaconyl-CoA(5-) + GDP(2-) + phosphate | intracellular | 6.2.1.4 | MetaCyc_GHSQ_3412_MONOMER or MetaCyc_GHSQ_3413_MONOMER | -
RXN-14063 | adenosylcobinamide + GTP <=> adenosylcobinamide phosphate(1-) + GDP(2-) + H(+) | intracellular | - | MetaCyc_GHSQ_3205_MONOMER | -
MNXR61609_i | H(+) + a purine diphosphate + adenosylcobinamide phosphate(1-) <=> a purine triphosphate + adenosylcobinamide | intracellular | 2.7.1.156 | MetaCyc_GHSQ_3205_MONOMER | -
MNXR61842_i | H(+) + adenosylcobinamide + ADP + phosphate <=> 1-amino-propan-2-ol + ATP + adenosylcobyrate | intracellular | 6.3.1.10 | MetaCyc_GHSQ_1013_MONOMER | -
MNXR61575_i | H(+) + alpha-D-glucose 6-phosphate(2-) + GDP-D-glucose <=> H(+) + GDP(2-) + alpha,alpha-trehalose 6-phosphate(2-) | intracellular | 2.4.1.36 | MetaCyc_GHSQ_6019_MONOMER or MetaCyc_GHSQ_6242_MONOMER or MetaCyc_GHSQ_1151_MONOMER or MetaCyc_GHSQ_3153_MONOMER | -
MNXR63988_i | H2O + dGDP + an oxidized NrdH glutaredoxin-like protein <=> GDP(2-) + a reduced NrdH glutaredoxin-like protein | intracellular | 1.17.4.- | - | -
MNXR62119_i | CDP + an oxidized NrdH glutaredoxin-like protein <=> H2O + dCDP + a reduced NrdH glutaredoxin-like protein | intracellular | 1.17.4.- | - | -
MNXR63986_i | UDP + a reduced NrdH glutaredoxin-like protein <=> H2O + dUDP + an oxidized NrdH glutaredoxin-like protein | intracellular | 1.17.4.- | - | -
MNXR63987_i | H2O + dADP + an oxidized NrdH glutaredoxin-like protein <=> ADP + a reduced NrdH glutaredoxin-like protein | intracellular | 1.17.4.- | - | -
MNXR22870_i | H(+) + alpha,alpha-trehalose 6-phosphate(2-) + ADP <=> alpha-D-glucose 6-phosphate(2-) + ADP-D-glucose | intracellular | 2.4.1.- | MetaCyc_GHSQ_6019_MONOMER or MetaCyc_GHSQ_6242_MONOMER or MetaCyc_GHSQ_1151_MONOMER or MetaCyc_GHSQ_3153_MONOMER | -
MNXR52112_i | succinate(2-) + a menaquinone <=> a menaquinol + fumarate(2-) | intracellular | 1.3.5.4 | MetaCyc_GHSQ_5630_MONOMER | -
MNXR55084_i | H(+) + succinate(2-) + Iminoaspartate <=> L-aspartate(1-) + fumarate(2-) | intracellular | 1.4.3.-, 1.4.3.16 | MetaCyc_GHSQ_3278_MONOMER | -
MNXR22505_i | L-canavanine + fumarate(2-) <=> canavaninosuccinate | intracellular | 4.3.2.1 | MetaCyc_GHSQ_1672_MONOMER or MetaCyc_GHSQ_1677_MONOMER or MetaCyc_GHSQ_3185_MONOMER | -
Acetyl-CoA:N-hydroxyarylamine O-acetyltransferase | CoA + N-acetoxyarylamine <=> an N-hydroxy-arylamine + acetyl-CoA(4-) | intracellular | 2.3.1.118 | MetaCyc_GHSQ_5119_MONOMER | -
TDPFUCACTRANS-RXN.c | H(+) + CoA + dTDP-4-acetamido-4,6-dideoxy-D-galactose <=> dTDP-4-amino-4,6-dideoxy-D-galactose + acetyl-CoA(4-) | intracellular | 2.3.1.-, 2.3.1.210 | - | -
dTDP-4-amino-4,6-dideoxy-D-galactose:2-oxoglutarate aminotransferase | dTDP-4-amino-4,6-dideoxy-D-galactose + 2-oxoglutarate <=> dTDP-4-dehydro-6-deoxy-alpha-D-glucose + L-glutamate | intracellular | 2.6.1.-, 2.6.1.59 | MetaCyc_GHSQ_2367_MONOMER | -
MNXR63950_i | CoA + 3-oxo-5,6-dehydrosuberyl-CoA <=> acetyl-CoA(4-) + 2,3-dehydroadipyl-CoA | intracellular | 2.3.1.16, 2.3.1.n11 | MetaCyc_GHSQ_4457_MONOMER | -
MNXR63951_i | H2O + 2,3-dehydroadipyl-CoA <=> 3-hydroxyadipyl-CoA | intracellular | 4.2.1.17 | MetaCyc_GHSQ_4868_MONOMER or MetaCyc_GHSQ_4869_MONOMER or MetaCyc_GHSQ_5478_MONOMER or MetaCyc_GHSQ_5513_MONOMER or MetaCyc_GHSQ_6063_MONOMER or MetaCyc_GHSQ_6064_MONOMER or MetaCyc_GHSQ_6793_MONOMER or MetaCyc_GHSQ_2093_MONOMER or MetaCyc_GHSQ_2964_MONOMER or MetaCyc_GHSQ_3500_MONOMER or MetaCyc_GHSQ_3678_MONOMER | -
MNXR57496_i | H(+) + ascorbate + L-dehydroascorbate <=> 2 Ascorbate radical | intracellular | 1.11.1.11 | - | -
MNXR56782_i | 2 H2O + 2 Ascorbate radical <=> 2 H(+) + 2 ascorbate + hydrogen peroxide | intracellular | 1.11.1.11 | - | -
MNXR22154_i | H(+) + 2 ascorbate + hydrogen peroxide <=> ascorbate + 2 H2O + L-dehydroascorbate | intracellular | 1.11.1.11 | - | -
MNXR61525_i | undecaprenyldiphosphonato-N-acetyl-(N-acetylglucosaminyl)muramoyl-L-alanyl-gamma-D-glutamyl-L-lysyl-D-alanyl-D-alanine + peptidoglycan <=> peptidoglycan + Undecaprenyl diphosphate | intracellular | 2.4.1.129 | - | -
MNXR63920_i | H(+) + a peptidoglycan dimer (meso-diaminopimelate containing) + Undecaprenyl diphosphate <=> 2 N-acetylmuramoyl-L-alanyl-D-glutamyl-meso-2,6-diaminopimelyl-D-alanyl-D-alanine-diphosphoundecaprenyl-N-acetylglucosamine | intracellular | 2.4.1.129 | MetaCyc_GHSQ_567_MONOMER | -
MNXR55516_i | Ubiquinone-8 + sn-glycerol 3-phosphate(2-) <=> ubiquinol-8 + glycerone phosphate | intracellular | 1.1.5.3, 1.1.99.5 | MetaCyc_GHSQ_3619_MONOMER | -
MNXR63856_i | sn-glycerol 1-phosphate(2-) + a diacylglycerol prolipoprotein <=> a prolipoprotein + sn-glycerol 3-phosphate(2-) | intracellular | - | MetaCyc_GHSQ_3220_MONOMER | -
MNXR61799_i | a prolipoprotein + H2O <=> a cleaved lipoprotein signal peptide + lipoprotein | intracellular | 3.4.23.36 | MetaCyc_GHSQ_3287_MONOMER | -
Glycerophosphodiester glycerophosphohydrolase | H2O + glycerol 1-phosphodiester <=> H(+) + sn-glycerol 3-phosphate(2-) + a primary alcohol | intracellular | 3.1.4.46 | MetaCyc_GHSQ_363_MONOMER | -
phosphate-monoester phosphohydrolase | a primary alcohol + phosphate <=> phosphate monoester (0) + H2O | intracellular | 3.1.3.1, 3.1.3.2 | MetaCyc_GHSQ_173_MONOMER | -
MNXR24137_i | uracil + an AP(apurinic or apyrimidinic) site created by glycosylic bond cleavage <=> a DNA with uracil | intracellular | 3.2.2.27 | MetaCyc_GHSQ_166_MONOMER or MetaCyc_GHSQ_480_MONOMER or MetaCyc_GHSQ_3088_MONOMER | -
MNXR37313_i | beta-D-glucose 1-phosphate(2-) <=> alpha-D-glucose 1-phosphate(2-) | intracellular | - | - | -
MNXR63104_i | H2O + neolinustatin <=> beta-D-glucose + lotaustralin | intracellular | 3.2.1.21 | MetaCyc_GHSQ_6566_MONOMER or MetaCyc_GHSQ_1081_MONOMER | -
MNXR23025_i | H2O + cis-beta-D-glucosyl-2-hydroxycinnamate <=> beta-D-glucose + cis-2-coumarate | intracellular | 3.2.1.21 | MetaCyc_GHSQ_6566_MONOMER or MetaCyc_GHSQ_1081_MONOMER | -
cellobiose glucohydrolase | 2 beta-D-glucose <=> beta-cellobiose + H2O | intracellular | 3.2.1.108, 3.2.1.21, 3.2.1.74 | MetaCyc_GHSQ_6566_MONOMER or MetaCyc_GHSQ_1081_MONOMER | -
MNXR63102_i | H2O + (R)-4-hydroxymandelonitrile beta-D-glucoside <=> beta-D-glucose + hydrogen cyanide + 4-hydroxybenzaldehyde | intracellular | 3.2.1.21 | MetaCyc_GHSQ_6566_MONOMER or MetaCyc_GHSQ_1081_MONOMER | -
MNXR63103_i | H2O + linustatin <=> beta-D-glucose + linamarin | intracellular | 3.2.1.21 | MetaCyc_GHSQ_6566_MONOMER or MetaCyc_GHSQ_1081_MONOMER | -
MNXR49061_i | beta-D-glucose + a non glucosylated glucose acceptor <=> beta-D-glucoside + H2O | intracellular | 3.2.1.21 | MetaCyc_GHSQ_6566_MONOMER or MetaCyc_GHSQ_1081_MONOMER | -
MNXR22117_i | H2O + XLXG xyloglucan oligosaccharide <=> beta-D-galactose + XXXG xyloglucan oligosaccharide | intracellular | 3.2.1.23 | MetaCyc_GHSQ_6701_MONOMER | -
MNXR22118_i | 2 H2O + XLLG xyloglucan oligosaccharide <=> 2 beta-D-galactose + XXXG xyloglucan oligosaccharide | intracellular | 3.2.1.23 | MetaCyc_GHSQ_6701_MONOMER | -
MNXR22116_i | H2O + XXLG xyloglucan oligosaccharide <=> beta-D-galactose + XXXG xyloglucan oligosaccharide | intracellular | 3.2.1.23 | MetaCyc_GHSQ_6701_MONOMER | -
MNXR61701_i | H2O + a beta-D-galactoside <=> beta-D-galactose + a non galactosylated galactose acceptor | intracellular | 3.2.1.23 | MetaCyc_GHSQ_6701_MONOMER | -
MNXR6513_i | H2O + raffinose <=> sucrose + alpha-D-galactose | intracellular | 3.2.1.-, 3.2.1.22 | MetaCyc_GHSQ_6386_MONOMER | -
MNXR62547_i | A + alpha-D-galactose <=> H2O + alpha-D-galactoside | intracellular | 3.2.1.22 | MetaCyc_GHSQ_6386_MONOMER | -
MNXR20373_i | H(+) + alpha-D-galactose 1-phosphate(2-) + ADP <=> ATP + alpha-D-galactose | intracellular | 2.7.1.6 | - | -